One subsystem of SRR22360828_bin.6 (ParkinsonLab/Chicken_microbiome), a genome-scale metabolic model of an organism or community that the file does not name: 3 reactions and 1 gene.

1. rxn04674, EC 2.1.1.163
   S-Adenosyl-L-methionine + Demethylphylloquinone => H+ + S-Adenosyl-homocysteine + Vitamin K1  (cytosol)
   Genes: k141_17382_482_1168

2. S-adenosylmethione:2-demthylmenaquinole methyltransferase (menaquinone 8), EC 2.1.1.163
   S-Adenosyl-L-methionine + 2-Demethylmenaquinol 8 => H+ + S-Adenosyl-homocysteine + Menaquinol 8  (cytosol)
   Genes: k141_17382_482_1168

3. RXN-9220, EC 2.1.1.163
   S-Adenosyl-L-methionine + 2-[(2E,6E,10E,14E,18E)-3,7,11,15,19,23-hexamethyltetracosa-2,6,10,14,18,22-hexaen-1-yl]naphthalene-1,4-diol => H+ + S-Adenosyl-homocysteine + Menaquinol6  (cytosol)
   Genes: k141_17382_482_1168

Subsystem: menaquinol-7 biosynthesis